A KEGG organism pathway
Organism: Flammeovirga sp. MY04 (Prokaryotes > Bacteria > Bacteroidota > Flammeovirga) (part 2 of 2)
Derived from the reference map by orthology, which does not show that the pathway is active here.

[Further reactions]
* Pyruvate <=> Acetyl-CoA. Pyruvate + CoA + NAD+ <=> Acetyl-CoA + CO2 + NADH + H+ (R00209, EC 1.2.1.104). Catalysed by pyruvate dehydrogenase E1 component subunit alpha: pdhA (MY04_3290); pyruvate dehydrogenase E1 component subunit beta: MY04_3773; dihydrolipoyl dehydrogenase: lpdA (MY04_1442), lpdA (MY04_3478); pyruvate dehydrogenase E2 component (dihydrolipoyllysine-residue acetyltransferase): MY04_0148.
* Pyruvate <=> Acetyl-CoA. Acetyl-CoA + Formate <=> CoA + Pyruvate (R00212, EC 2.3.1.54). Catalysed by formate C-acetyltransferase: pflB (MY04_1566).
* Succinate semialdehyde <=> Succinate. Succinate semialdehyde + NAD+ + H2O <=> Succinate + NADH + H+ (R00713, EC 1.2.1.16). Catalysed by succinate-semialdehyde dehydrogenase / glutarate-semialdehyde dehydrogenase: MY04_1484, MY04_5028, MY04_5047.
* Succinate semialdehyde <=> Succinate. Succinate semialdehyde + NADP+ + H2O <=> Succinate + NADPH + H+ (R00714, EC 1.2.1.16, 1.2.1.79). Catalysed by succinate-semialdehyde dehydrogenase / glutarate-semialdehyde dehydrogenase: MY04_1484, MY04_5028, MY04_5047.
* (S)-3-Hydroxybutanoyl-CoA <=> Acetoacetyl-CoA. (S)-3-Hydroxybutanoyl-CoA + NADP+ <=> Acetoacetyl-CoA + NADPH + H+ (R01976, EC 1.1.1.157). Catalysed by 3-hydroxybutyryl-CoA dehydrogenase: MY04_0749.
* L-Glutamate <=> L-Glutamine. 2 L-Glutamate + NADP+ <=> L-Glutamine + 2-Oxoglutarate + NADPH + H+ (R00114, EC 1.4.1.13). Catalysed by glutamate synthase (NADPH) large chain: gltB; glutamate synthase (NADPH) small chain: MY04_1603.
* L-Glutamate <=> 2-Oxoglutarate. L-Glutamate + NAD+ + H2O <=> 2-Oxoglutarate + Ammonia + NADH + H+ (R00243, EC 1.4.1.3). Catalysed by glutamate dehydrogenase (NAD(P)+): MY04_2427.
* 2-Oxoglutarate <=> Succinyl-CoA. 2-Oxoglutarate + CoA + NAD+ <=> Succinyl-CoA + CO2 + NADH + H+ (R08549, EC 1.2.1.105). Catalysed by 2-oxoglutarate dehydrogenase E1 component: MY04_1445; dihydrolipoyl dehydrogenase: lpdA; 2-oxoglutarate dehydrogenase E2 component (dihydrolipoamide succinyltransferase): odhB (MY04_1443), MY04_2598.
* 4-Aminobutanoate <=> Succinate semialdehyde. 4-Aminobutanoate + 2-Oxoglutarate <=> Succinate semialdehyde + L-Glutamate (R01648, EC 2.6.1.19). Catalysed by 4-aminobutyrate aminotransferase: MY04_1483.
* L-Glutamate <=> L-Glutamyl-tRNA(Glu). tRNA(Glu) + L-Glutamate + ATP <=> L-Glutamyl-tRNA(Glu) + Diphosphate + AMP (R05578, EC 6.1.1.17). Catalysed by glutamyl-tRNA synthetase: MY04_0442, MY04_3453.
* L-Glutamyl-tRNA(Glu) <=> (S)-4-Amino-5-oxopentanoate. L-Glutamyl-tRNA(Glu) + NADPH + H+ <=> (S)-4-Amino-5-oxopentanoate + tRNA(Glu) + NADP+ (R04109, EC 1.2.1.70). Catalysed by glutamyl-tRNA reductase: hemA (MY04_1801), hemA (MY04_2116).
* (S)-4-Amino-5-oxopentanoate <=> 5-Aminolevulinate. 5-Aminolevulinate <=> (S)-4-Amino-5-oxopentanoate (R02272, EC 5.4.3.8). Catalysed by glutamate-1-semialdehyde 2,1-aminomutase: hemL (MY04_1402).
* 5-Aminolevulinate <=> Porphobilinogen. 2 5-Aminolevulinate <=> Porphobilinogen + 2 H2O (R00036, EC 4.2.1.24). Catalysed by porphobilinogen synthase: hemB (MY04_0477).
* Porphobilinogen <=> Hydroxymethylbilane. 4 Porphobilinogen + H2O <=> Hydroxymethylbilane + 4 Ammonia (R00084, EC 2.5.1.61). Catalysed by hydroxymethylbilane synthase: hemC (MY04_3370).
* Hydroxymethylbilane <=> Uroporphyrinogen III. Hydroxymethylbilane <=> Uroporphyrinogen III + H2O (R03165, EC 4.2.1.75). Catalysed by uroporphyrinogen-III synthase: MY04_3271.
* Uroporphyrinogen III <=> Precorrin 2. 2 S-Adenosyl-L-methionine + Uroporphyrinogen III <=> 2 S-Adenosyl-L-homocysteine + Precorrin 2 (R03194, EC 2.1.1.107). Catalysed by uroporphyrin-III C-methyltransferase: cobA (MY04_1715), cobA (MY04_1860).
* Isocitrate <=> Glyoxylate. Isocitrate <=> Succinate + Glyoxylate (R00479, EC 4.1.3.1). Catalysed by isocitrate/methylisocitrate lyase: aceA (MY04_1345).
* 3-Phospho-D-glycerate <=> 3-Phosphonooxypyruvate. 3-Phospho-D-glycerate + NAD+ <=> 3-Phosphonooxypyruvate + NADH + H+ (R01513, EC 1.1.1.95). Catalysed by D-3-phosphoglycerate dehydrogenase / 2-oxoglutarate reductase: serA (MY04_1671), MY04_2655.
* Glycerone phosphate <=> Methylglyoxal. Glycerone phosphate <=> Methylglyoxal + Orthophosphate (R01016, EC 4.2.3.3). Catalysed by methylglyoxal synthase: MY04_1041.
* D-Ribose 5-phosphate <=> 5-Phospho-alpha-D-ribose 1-diphosphate. ATP + D-Ribose 5-phosphate <=> AMP + 5-Phospho-alpha-D-ribose 1-diphosphate (R01049, EC 2.7.6.1). Catalysed by ribose-phosphate pyrophosphokinase: MY04_3072.
* Glutaconyl-1-CoA <=> Crotonoyl-CoA. Glutaconyl-1-CoA <=> Crotonoyl-CoA + CO2 (R03028, EC 1.3.8.6, 7.2.4.5). Catalysed by carboxybiotin decarboxylase: MY04_0934, MY04_3690; glutaconyl-CoA/methylmalonyl-CoA decarboxylase subunit gamma: MY04_0933; glutaconyl-CoA/methylmalonyl-CoA decarboxylase subunit delta: MY04_0932.
* L-Serine <=> O-Acetyl-L-serine. L-Serine + Acetyl-CoA <=> O-Acetyl-L-serine + CoA (R00586, EC 2.3.1.30). Catalysed by serine O-acetyltransferase: MY04_1969.
* Hydrogen sulfide + O-Acetyl-L-serine <=> Acetate + L-Cysteine. O-Acetyl-L-serine + Hydrogen sulfide <=> L-Cysteine + Acetate (R00897, EC 2.5.1.47). Catalysed by cysteine synthase: cysK (MY04_3317).
* L-Serine <=> 5,10-Methylenetetrahydromethanopterin. L-Serine + 5,6,7,8-Tetrahydromethanopterin <=> 5,10-Methylenetetrahydromethanopterin + Glycine + H2O (R09099, EC 2.1.2.1). Catalysed by glycine hydroxymethyltransferase: MY04_3283.
* 2-Phospho-D-glycerate <=> 3-Phospho-D-glycerate (R01518, EC 5.4.2.12). Catalysed by 2,3-bisphosphoglycerate-independent phosphoglycerate mutase: MY04_3620.
* alpha-D-Glucose 6-phosphate <=> beta-D-Fructose 6-phosphate (R02740, EC 5.3.1.9). Catalysed by glucose-6-phosphate isomerase: pgi; glucose-6-phosphate isomerase, archaeal: MY04_5213, MY04_5216.
* Homogentisate <=> 4-Maleylacetoacetate. Homogentisate + Oxygen <=> 4-Maleylacetoacetate (R02519, EC 1.13.11.5). Catalysed by homogentisate 1,2-dioxygenase: MY04_1238.
* Methylamine <=> N-Methyl-L-glutamate. Methylamine + L-Glutamate <=> Ammonia + N-Methyl-L-glutamate (R01586, EC 2.1.1.21). Catalysed by methylamine---glutamate N-methyltransferase subunit C: MY04_2505.
* 2-Dehydro-3-deoxy-D-gluconate <=> (4S)-4,6-Dihydroxy-2,5-dioxohexanoate. 2-Dehydro-3-deoxy-D-gluconate + NAD+ <=> (4S)-4,6-Dihydroxy-2,5-dioxohexanoate + NADH + H+ (R01542, EC 1.1.1.127). Catalysed by 2-dehydro-3-deoxy-D-gluconate 5-dehydrogenase: MY04_2361, MY04_5514.
* L-Aspartate 4-semialdehyde <=> (2S,4S)-4-Hydroxy-2,3,4,5-tetrahydrodipicolinate. L-Aspartate 4-semialdehyde + Pyruvate <=> (2S,4S)-4-Hydroxy-2,3,4,5-tetrahydrodipicolinate + H2O (R10147, EC 4.3.3.7). Catalysed by 4-hydroxy-tetrahydrodipicolinate synthase: MY04_0911.
* 3-Hydroxypimeloyl-CoA <=> 3-Oxopimeloyl-CoA. 3-Hydroxypimeloyl-CoA + NAD+ <=> 3-Oxopimeloyl-CoA + NADH + H+ (R05305, EC 1.1.1.35). Catalysed by 3-hydroxyacyl-CoA dehydrogenase: MY04_2813.
* 3-Oxopimeloyl-CoA <=> Glutaryl-CoA. 3-Oxopimeloyl-CoA + CoA <=> Glutaryl-CoA + Acetyl-CoA (R05586, EC 2.3.1.16). Catalysed by acetyl-CoA acyltransferase: MY04_2812.
* Ammonia <=> L-Glutamine. ATP + L-Glutamate + Ammonia <=> ADP + Orthophosphate + L-Glutamine (R00253, EC 6.3.1.2). Catalysed by glutamine synthetase: MY04_0430, MY04_1559, MY04_4003.
* 3'-Phosphoadenylyl sulfate <=> Adenylyl sulfate. 3'-Phosphoadenylyl sulfate + H2O <=> Adenylyl sulfate + Orthophosphate (R00508, EC 3.1.3.7). Catalysed by 3'(2'), 5'-bisphosphate nucleotidase: cysQ (MY04_0527), MY04_4638; bifunctional oligoribonuclease and PAP phosphatase NrnA: MY04_2966.
* O-Succinyl-L-homoserine + Hydrogen sulfide <=> L-Homocysteine + Succinate (R01288, EC 2.5.1.-). Catalysed by O-succinylhomoserine sulfhydrylase: MY04_0235.
* Thiosulfate <=> Sulfite. Thiosulfate + Cyanide ion <=> Sulfite + Thiocyanate (R01931, EC 2.8.1.1). Catalysed by thiosulfate/3-mercaptopyruvate sulfurtransferase: MY04_4739; thiosulfate sulfurtransferase: MY04_0575, MY04_0808.
* 2-Dehydro-3-deoxy-L-galactonate <=> (4S)-4,6-Dihydroxy-2,5-dioxohexanoate. 2-Dehydro-3-deoxy-L-galactonate + NAD+ <=> (4S)-4,6-Dihydroxy-2,5-dioxohexanoate + NADH + H+ (R11035, EC 1.1.1.389). Catalysed by 2-dehydro-3-deoxy-L-galactonate 5-dehydrogenase: MY04_2360.
* UDP-glucose <=> UDP-glucuronate. UDP-glucose + H2O + 2 NAD+ <=> UDP-glucuronate + 2 NADH + 2 H+ (R00286, EC 1.1.1.22). Catalysed by UDPglucose 6-dehydrogenase: MY04_0504.
* (R)-Lactate <=> Pyruvate. (R)-Lactate + NAD+ <=> Pyruvate + NADH + H+ (R00704, EC 1.1.1.28). Catalysed by D-lactate dehydrogenase: MY04_0633.
* Ethanol <=> Acetaldehyde. Ethanol + NADP+ <=> Acetaldehyde + NADPH + H+ (R00746, EC 1.1.1.2). Catalysed by alcohol dehydrogenase (NADP+): MY04_0328.
* D-Fructose 1-phosphate <=> Glycerone phosphate. D-Fructose 1-phosphate <=> Glycerone phosphate + D-Glyceraldehyde (R02568, EC 4.1.2.13). Catalysed by fructose-bisphosphate aldolase, class II: fbaA, MY04_3683.
* D-Glucose 1-phosphate <=> alpha-D-Glucose. D-Glucose 1-phosphate + H2O <=> alpha-D-Glucose + Orthophosphate (R00947, EC 3.1.3.10). Catalysed by glucose-1-phosphatase: MY04_2677.
* alpha-D-Glucose <=> beta-D-Glucose (R01602, EC 5.1.3.3). Catalysed by aldose 1-epimerase: MY04_5008, MY04_5511.
* beta-D-Glucose <=> beta-D-Glucose 6-phosphate. ATP + beta-D-Glucose <=> ADP + beta-D-Glucose 6-phosphate (R01600, EC 2.7.1.2). Catalysed by glucokinase: MY04_0925, MY04_3454, MY04_3456, MY04_5215.
* alpha-D-Glucose <=> alpha-D-Glucose 6-phosphate. ATP + alpha-D-Glucose <=> ADP + alpha-D-Glucose 6-phosphate (R01786, EC 2.7.1.2). Catalysed by glucokinase: MY04_0925, MY04_3454, MY04_3456, MY04_5215.
* D-Glucose 1-phosphate <=> alpha-D-Glucose 6-phosphate (R00959, EC 5.4.2.2). Catalysed by phosphoglucomutase: MY04_0455.
* Butanoyl-CoA <=> Crotonoyl-CoA. Butanoyl-CoA + NAD+ <=> Crotonoyl-CoA + NADH + H+ (R01171, EC 1.3.1.44). Catalysed by enoyl-[acyl-carrier protein] reductase / trans-2-enoyl-CoA reductase (NAD+): MY04_3863.
* Cholesterol <=> Cholest-4-en-3-one. Cholesterol + Oxygen <=> Cholest-4-en-3-one + Hydrogen peroxide (R01459, EC 1.1.3.6). Catalysed by cholesterol oxidase: MY04_1104.
* Pyridoxamine <=> Pyridoxal. Pyridoxamine + H2O + Oxygen <=> Pyridoxal + Ammonia + Hydrogen peroxide (R01710, EC 1.4.3.5). Catalysed by pyridoxamine 5'-phosphate oxidase: pdxH (MY04_0243).
* Pyridoxine <=> Pyridoxal. Pyridoxine + Oxygen <=> Pyridoxal + Hydrogen peroxide (R01711, EC 1.4.3.5). Catalysed by pyridoxamine 5'-phosphate oxidase: pdxH.
* L-Homoserine <=> O-Phospho-L-homoserine. ATP + L-Homoserine <=> ADP + O-Phospho-L-homoserine (R01771, EC 2.7.1.39). Catalysed by homoserine kinase: MY04_3303.
* O-Phospho-L-homoserine <=> L-Threonine. O-Phospho-L-homoserine + H2O <=> L-Threonine + Orthophosphate (R01466, EC 4.2.3.1). Catalysed by threonine synthase: thrC (MY04_3578).
* L-Threonine <=> Glycine. L-Threonine <=> Glycine + Acetaldehyde (R00751, EC 4.1.2.48). Catalysed by threonine aldolase: MY04_2772.
* L-Homoserine <=> L-Aspartate 4-semialdehyde. L-Homoserine + NAD+ <=> L-Aspartate 4-semialdehyde + NADH + H+ (R01773, EC 1.1.1.3). Catalysed by bifunctional aspartokinase / homoserine dehydrogenase 1: thrA.
* L-Homoserine <=> L-Aspartate 4-semialdehyde. L-Homoserine + NADP+ <=> L-Aspartate 4-semialdehyde + NADPH + H+ (R01775, EC 1.1.1.3). Catalysed by bifunctional aspartokinase / homoserine dehydrogenase 1: thrA.
* L-Homoserine <=> O-Succinyl-L-homoserine. Succinyl-CoA + L-Homoserine <=> CoA + O-Succinyl-L-homoserine (R01777, EC 2.3.1.46). Catalysed by homoserine O-acetyltransferase/O-succinyltransferase: metX (MY04_1674).
* L-Rhamnose <=> L-Rhamnulose (R02437, EC 5.3.1.14). Catalysed by L-rhamnose isomerase: MY04_5264.
* (S)-Lactaldehyde <=> (S)-Lactate. (S)-Lactaldehyde + NAD+ + H2O <=> (S)-Lactate + NADH + H+ (R01446, EC 1.2.1.22). Catalysed by lactaldehyde dehydrogenase / glycolaldehyde dehydrogenase: aldA.
* 6-Hydroxyhexanoic acid <=> Adipate semialdehyde. 6-Hydroxyhexanoic acid + NADP+ <=> Adipate semialdehyde + NADPH + H+ (R05231, EC 1.1.1.2). Catalysed by alcohol dehydrogenase (NADP+): MY04_0328.
* LL-2,6-Diaminoheptanedioate <=> meso-2,6-Diaminoheptanedioate (R02735, EC 5.1.1.7). Catalysed by diaminopimelate epimerase: MY04_2603.
* meso-2,6-Diaminoheptanedioate <=> L-Lysine. meso-2,6-Diaminoheptanedioate <=> L-Lysine + CO2 (R00451, EC 4.1.1.20). Catalysed by diaminopimelate decarboxylase: lysA (MY04_0800), MY04_2477.
* L-Fucose <=> L-Fuculose (R03163, EC 5.3.1.25, 5.3.1.3). Catalysed by L-fucose/D-arabinose isomerase: MY04_4462.
* L-Fuculose <=> L-Fuculose 1-phosphate. ATP + L-Fuculose <=> ADP + L-Fuculose 1-phosphate (R03241, EC 2.7.1.51). Catalysed by L-fuculokinase: fucK (MY04_4463).
* L-Fuculose 1-phosphate <=> (S)-Lactaldehyde + Glycerone phosphate. L-Fuculose 1-phosphate <=> Glycerone phosphate + (S)-Lactaldehyde (R02262, EC 4.1.2.17). Catalysed by L-fuculose-phosphate aldolase: MY04_4456.
* D-Allose 6-phosphate <=> D-Allulose 6-phosphate (R09030, EC 5.3.1.6). Catalysed by ribose 5-phosphate isomerase B: rpiB.
* 3-Hydroxy-3-(4-methylpent-3-en-1-yl)glutaryl-CoA <=> 7-Methyl-3-oxo-6-octenoyl-CoA. 3-Hydroxy-3-(4-methylpent-3-en-1-yl)glutaryl-CoA <=> 7-Methyl-3-oxo-6-octenoyl-CoA + Acetate (R08090, EC 4.1.3.4). Catalysed by hydroxymethylglutaryl-CoA lyase: MY04_1839.
* 7-Methyl-3-oxo-6-octenoyl-CoA <=> 5-Methylhex-4-enoyl-CoA + Acetyl-CoA. 7-Methyl-3-oxo-6-octenoyl-CoA + CoA <=> 5-Methylhex-4-enoyl-CoA + Acetyl-CoA (R08091, EC 2.3.1.16). Catalysed by acetyl-CoA acyltransferase: MY04_2812.
* 5-Methyl-3-oxo-4-hexenoyl-CoA <=> 3-Methylcrotonyl-CoA. 5-Methyl-3-oxo-4-hexenoyl-CoA + CoA <=> 3-Methylcrotonyl-CoA + Acetyl-CoA (R08095, EC 2.3.1.16). Catalysed by acetyl-CoA acyltransferase: MY04_2812.
* O-Phospho-L-serine <=> 3-Phosphonooxypyruvate. O-Phospho-L-serine + 2-Oxoglutarate <=> 3-Phosphonooxypyruvate + L-Glutamate (R04173, EC 2.6.1.52). Catalysed by phosphoserine aminotransferase: MY04_1488.
* 2,3,4,5-Tetrahydrodipicolinate <=> (2S,4S)-4-Hydroxy-2,3,4,5-tetrahydrodipicolinate. 2,3,4,5-Tetrahydrodipicolinate + NAD+ + H2O <=> (2S,4S)-4-Hydroxy-2,3,4,5-tetrahydrodipicolinate + NADH + H+ (R04198, EC 1.17.1.8). Catalysed by 4-hydroxy-tetrahydrodipicolinate reductase: dapB (MY04_0102).
* 2,3,4,5-Tetrahydrodipicolinate <=> (2S,4S)-4-Hydroxy-2,3,4,5-tetrahydrodipicolinate. 2,3,4,5-Tetrahydrodipicolinate + NADP+ + H2O <=> (2S,4S)-4-Hydroxy-2,3,4,5-tetrahydrodipicolinate + NADPH + H+ (R04199, EC 1.17.1.8). Catalysed by 4-hydroxy-tetrahydrodipicolinate reductase: dapB.
* Protoanemonin <=> cis-Acetylacrylate. Protoanemonin + H2O <=> cis-Acetylacrylate (R05510, EC 3.1.1.45). Catalysed by carboxymethylenebutenolidase: MY04_3296.
* 2,3,4,5-Tetrahydrodipicolinate <=> N-Succinyl-2-L-amino-6-oxoheptanedioate. Succinyl-CoA + 2,3,4,5-Tetrahydrodipicolinate + H2O <=> CoA + N-Succinyl-2-L-amino-6-oxoheptanedioate (R04365, EC 2.3.1.117). Catalysed by 2,3,4,5-tetrahydropyridine-2,6-dicarboxylate N-succinyltransferase: MY04_1621.
* N-Succinyl-LL-2,6-diaminoheptanedioate <=> N-Succinyl-2-L-amino-6-oxoheptanedioate. N-Succinyl-LL-2,6-diaminoheptanedioate + 2-Oxoglutarate <=> N-Succinyl-2-L-amino-6-oxoheptanedioate + L-Glutamate (R04475, EC 2.6.1.17). Catalysed by acetylornithine/N-succinyldiaminopimelate aminotransferase: MY04_2041.
* cis-4-Carboxymethylenebut-2-en-4-olide <=> 2-Maleylacetate. cis-4-Carboxymethylenebut-2-en-4-olide + H2O <=> 2-Maleylacetate (R03893, EC 3.1.1.45). Catalysed by carboxymethylenebutenolidase: MY04_3296.
* Chloroacetaldehyde <=> Chloroacetic acid. Chloroacetaldehyde + NAD+ + H2O <=> Chloroacetic acid + NADH + H+ (R05286, EC 1.2.1.3). Catalysed by aldehyde dehydrogenase (NAD+): MY04_1482, MY04_2374, MY04_3142.
* Chloroacetic acid <=> Glycolate. Chloroacetic acid + H2O <=> Glycolate + Hydrochloric acid (R05287, EC 3.8.1.2). Catalysed by 2-haloacid dehalogenase: MY04_2501.
* trans-3-Chloroallyl aldehyde <=> trans-3-Chloroacrylic acid. trans-3-Chloroallyl aldehyde + H2O <=> trans-3-Chloroacrylic acid + 2 H+ (R05237, EC 1.2.1.3). Catalysed by aldehyde dehydrogenase (NAD+): MY04_1482, MY04_2374, MY04_3142.
* cis-3-Chloroallyl aldehyde <=> cis-3-Chloroacrylic acid. cis-3-Chloroallyl aldehyde + H2O <=> cis-3-Chloroacrylic acid + 2 H+ (R05238, EC 1.2.1.3). Catalysed by aldehyde dehydrogenase (NAD+): MY04_1482, MY04_2374, MY04_3142.
* Benzoylacetyl-CoA <=> Benzoyl-CoA. Benzoylacetyl-CoA + CoA <=> Benzoyl-CoA + Acetyl-CoA (R05506, EC 2.3.1.16). Catalysed by acetyl-CoA acyltransferase: MY04_2812.
* Phenylpropanoate <=> cis-3-(Carboxy-ethyl)-3,5-cyclo-hexadiene-1,2-diol. Phenylpropanoate + Oxygen + NADH + H+ <=> cis-3-(Carboxy-ethyl)-3,5-cyclo-hexadiene-1,2-diol + NAD+ (R06782, EC 1.14.12.19). Catalysed by 3-phenylpropionate/trans-cinnamate dioxygenase ferredoxin reductase component: MY04_2083.
* cis-2-Chloro-4-carboxymethylenebut-2-en-1,4-olide <=> 2-Chloromaleylacetate. cis-2-Chloro-4-carboxymethylenebut-2-en-1,4-olide + H2O <=> 2-Chloromaleylacetate (R05511, EC 3.1.1.45). Catalysed by carboxymethylenebutenolidase: MY04_3296.
* trans-4-Carboxymethylenebut-2-en-4-olide <=> 2-Maleylacetate. trans-4-Carboxymethylenebut-2-en-4-olide + H2O <=> 2-Maleylacetate (R06838, EC 3.1.1.45). Catalysed by carboxymethylenebutenolidase: MY04_3296.
* 2,5-Dichloro-carboxymethylenebut-2-en-4-olide <=> 2,5-Dichloro-4-oxohex-2-enedioate. 2,5-Dichloro-carboxymethylenebut-2-en-4-olide + H2O <=> 2,5-Dichloro-4-oxohex-2-enedioate (R06835, EC 3.1.1.45). Catalysed by carboxymethylenebutenolidase: MY04_3296.
* Trinitrotoluene <=> 4-Hydroxylamino-2,6-dinitrotoluene. Trinitrotoluene + 2 NADPH + 2 H+ <=> 4-Hydroxylamino-2,6-dinitrotoluene + 2 NADP+ + H2O (R08014, EC 1.-.-.-). Catalysed by nitroreductase / dihydropteridine reductase: nfsB (MY04_4594); N-ethylmaleimide reductase: MY04_1822, MY04_2551, MY04_5026.
* Trinitrotoluene <=> 4-Hydroxylamino-2,6-dinitrotoluene. Trinitrotoluene + 2 NADH + 2 H+ <=> 4-Hydroxylamino-2,6-dinitrotoluene + 2 NAD+ + H2O (R08017, EC 1.-.-.-). Catalysed by nitroreductase / dihydropteridine reductase: nfsB; N-ethylmaleimide reductase: MY04_1822, MY04_2551, MY04_5026.
* Trinitrotoluene <=> 2-Hydroxylamino-4,6-dinitrotoluene. Trinitrotoluene + 2 NADH + 2 H+ <=> 2-Hydroxylamino-4,6-dinitrotoluene + 2 NAD+ + H2O (R08042, EC 1.-.-.-). Catalysed by nitroreductase / dihydropteridine reductase: nfsB; N-ethylmaleimide reductase: MY04_1822, MY04_2551, MY04_5026.
* 5-Fluoromuconolactone <=> 2-Maleylacetate. 5-Fluoromuconolactone + H2O <=> 2-Maleylacetate + Hydrofluoric acid (R08120, EC 3.1.1.45). Catalysed by carboxymethylenebutenolidase: MY04_3296.
* 4-Fluoromuconolactone <=> 2-Maleylacetate. 4-Fluoromuconolactone + H2O <=> 2-Maleylacetate + Hydrofluoric acid (R08121, EC 3.1.1.45). Catalysed by carboxymethylenebutenolidase: MY04_3296.
* L-Fucono-1,5-lactone <=> L-Fuconate. L-Fucono-1,5-lactone + H2O <=> L-Fuconate (R10689, EC 3.1.1.120). Catalysed by L-fucono-1,5-lactonase: MY04_4583.
* 2,3,5-Trichlorodienelactone <=> 2,3,5-Trichloromaleylacetate. 2,3,5-Trichlorodienelactone + H2O <=> 2,3,5-Trichloromaleylacetate (R09136, EC 3.1.1.45). Catalysed by carboxymethylenebutenolidase: MY04_3296.
* 3-Chloro-2-methyldienelactone <=> 3-Chloro-2-methylmaleylacetate. 3-Chloro-2-methyldienelactone + H2O <=> 3-Chloro-2-methylmaleylacetate (R09220, EC 3.1.1.45). Catalysed by carboxymethylenebutenolidase: MY04_3296.
* 2-Chloro-5-methyl-cis-dienelactone <=> 2-Chloro-5-methylmaleylacetate. 2-Chloro-5-methyl-cis-dienelactone + H2O <=> 2-Chloro-5-methylmaleylacetate (R09222, EC 3.1.1.45). Catalysed by carboxymethylenebutenolidase: MY04_3296.
* 3,24-Dioxocholest-4-en-26-oyl-CoA <=> 3-Oxochol-4-en-24-oyl-CoA. 3,24-Dioxocholest-4-en-26-oyl-CoA + CoA <=> 3-Oxochol-4-en-24-oyl-CoA + Propanoyl-CoA (R13467, EC 2.3.1.16). Catalysed by acetyl-CoA acyltransferase: MY04_2812.
* 3,22-Dioxochol-4-en-24-oyl-CoA <=> 3-Oxopregnene-20-carboxyl-CoA. 3,22-Dioxochol-4-en-24-oyl-CoA + CoA <=> 3-Oxopregnene-20-carboxyl-CoA + Acetyl-CoA (R13471, EC 2.3.1.16). Catalysed by acetyl-CoA acyltransferase: MY04_2812.
* 3-[(3aS,4S,5R,7aS)-5-Hydroxy-7a-methyl-1-oxooctahydro-1H-inden-4-yl]-3-oxopropanoyl-CoA <=> (3aS,4S,5R,7aS)-5-Hydroxy-7a-methyl-1-oxooctahydro-1H-indene-4-carboxyl-CoA + Acetyl-CoA. 3-[(3aS,4S,5R,7aS)-5-Hydroxy-7a-methyl-1-oxooctahydro-1H-inden-4-yl]-3-oxopropanoyl-CoA + CoA <=> (3aS,4S,5R,7aS)-5-Hydroxy-7a-methyl-1-oxooctahydro-1H-indene-4-carboxyl-CoA + Acetyl-CoA (R13479, EC 2.3.1.16). Catalysed by acetyl-CoA acyltransferase: MY04_2812.
* 9-Carboxy-6-methyl-3,7-dioxononanoyl-CoA <=> 7-Carboxy-4-methyl-5-oxoheptanoyl-CoA. 9-Carboxy-6-methyl-3,7-dioxononanoyl-CoA + CoA <=> 7-Carboxy-4-methyl-5-oxoheptanoyl-CoA + Acetyl-CoA (R13483, EC 2.3.1.16). Catalysed by acetyl-CoA acyltransferase: MY04_2812.

[Other genes on the map]
* kduI (MY04_3506): 5-dehydro-4-deoxy-D-glucuronate isomerase [K01815; EC 5.3.1.17]
* MY04_2084: 2Fe-2S iron-sulfur cluster binding domain-containing protein [K04755]
* MY04_2547: cupin domain-containing protein [K26933; EC 4.2.99.25]
* MY04_4587: L-rhamnose mutarotase [K29028; EC 5.1.3.29]

Name of this pathway: Microbial metabolism in diverse environments - Flammeovirga sp. MY04
KEGG pathway flm01120

[Modules complete in this genome]
* Pentose phosphate pathway, non-oxidative phase, fructose-6P => ribose-5P (M00007)
* Assimilatory sulfate reduction, sulfate => H2S (M00176)
* Phosphate acetyltransferase-acetate kinase pathway, acetyl-CoA => acetate (M00579)
* CAM (Crassulacean acid metabolism), dark (M00168)
